One subsystem of The Consensus Genome-Scale Metabolic Model of Yeast (hongzhonglu/digital_cell_course), a genome-scale metabolic model of Saccharomyces cerevisiae S288C: 27 reactions and 43 genes.

- acetaldehyde + H+ + NADH => ethanol + NAD in the mitochondrion. mitochondrial alcohol dehydrogenase (EC 1.1.1.1), encoded by ADH4 [YGL256W] or ADH3 [YMR083W]. PMID 12499363.
- acetaldehyde + H2O + NAD => acetate + 2 H+ + NADH in the mitochondrion. aldehyde dehydrogenase (acetylaldehyde, NAD) (EC 1.2.1.5), encoded by ALD4 [YOR374W]. PMID 15256563.
- D-fructose 1-phosphate <=> D-glyceraldehyde + dihydroxyacetone phosphate in the cytoplasm. D-fructose 1-phosphate D-glyceraldehyde-3-phosphate-lyase (EC 4.1.2.13), encoded by FBA1 [YKL060C].
- D-fructose 1,6-bisphosphate <=> dihydroxyacetone phosphate + glyceraldehyde 3-phosphate in the cytoplasm. fructose-bisphosphate aldolase (EC 4.1.2.13), encoded by FBA1 [YKL060C]. PMID 8435847.
- sedoheptulose 1,7-bisphosphate <=> D-erythrose 4-phosphate + dihydroxyacetone phosphate in the cytoplasm. sedoheptulose 1,7-bisphosphate D-glyceraldehyde-3-phosphate-lyase (EC 4.1.2.13), encoded by FBA1 [YKL060C].
- dihydroxyacetone phosphate <=> glyceraldehyde 3-phosphate in the cytoplasm. triose-phosphate isomerase (EC 5.3.1.1), encoded by TPI1 [YDR050C]. PMID 6759603.
- glyceraldehyde 3-phosphate + NAD + phosphate <=> 1,3-bisphospho-D-glycerate + H+ + NADH in the cytoplasm. glyceraldehyde-3-phosphate dehydrogenase (EC 1.2.1.12), encoded by TDH3 [YGR192C] or TDH1 [YJL052W] or TDH2 [YJR009C]. PMID 3905788.
- 1,3-bisphospho-D-glycerate <=> 2,3-bisphospho-D-glyceric acid + H+ in the cytoplasm. diphosphoglyceromutase (EC 5.4.2.11), encoded by GPM1 [YKL152C]. PMID 6313356.
- 1,3-bisphospho-D-glycerate + ADP <=> 3-phosphonato-D-glycerate(3-) + ATP in the cytoplasm. phosphoglycerate kinase (EC 2.7.2.3), encoded by PGK1 [YCR012W]. PMID 6347186.
- 3-phosphonato-D-glycerate(3-) <=> 2-phospho-D-glyceric acid in the cytoplasm. phosphoglycerate mutase (EC 5.4.2.11), encoded by YOR283W or GPM1 [YKL152C]. PMID 3033435.
- 2-phospho-D-glyceric acid <=> H2O + phosphoenolpyruvate in the cytoplasm. enolase (EC 4.2.1.11), encoded by ERR2 [YPL281C] or ENO1 [YGR254W] or ENO2 [YHR174W] or ERR3 [YMR323W] or ERR1 [YOR393W]. PMID 7520111.
- ADP + H+ + phosphoenolpyruvate => ATP + pyruvate in the cytoplasm. pyruvate kinase (EC 2.7.1.40), encoded by CDC19 [YAL038W] or PYK2 [YOR347C]. PMID 6185493.
- H+ + pyruvate => acetaldehyde + CO2 in the cytoplasm. pyruvate decarboxylase (EC 4.1.1.-, 4.1.1.1, 4.1.1.43, 4.1.1.74), encoded by PDC6 [YGR087C] or PDC1 [YLR044C] or PDC5 [YLR134W].
- acetaldehyde + H2O + NADP(+) => acetate + 2 H+ + NADPH in the cytoplasm. aldehyde dehydrogenase (acetaldehyde, NADP) (EC 1.2.1.4), encoded by ALD6 [YPL061W]. PMID 15256563.
- acetaldehyde + H+ + pyruvate => (R)-acetoin + CO2 in the cytoplasm. pyruvate decarboxylase (acetoin-forming) (EC 4.1.1.-, 4.1.1.1, 4.1.1.43, 4.1.1.74), encoded by PDC6 [YGR087C] or PDC1 [YLR044C] or PDC5 [YLR134W]. PMID 12902239.
- acetaldehyde + H+ + NADH => ethanol + NAD in the cytoplasm. alcohol dehydrogenase, (acetaldehyde to ethanol) (EC 1.1.1.1), encoded by ADH5 [YBR145W] or ADH1 [YOL086C]. PMID 12499363.
- ethanol + NAD => acetaldehyde + H+ + NADH in the cytoplasm. alcohol dehydrogenase (ethanol to acetaldehyde) (EC 1.1.1.1), encoded by ADH2 [YMR303C]. PMID 12702265.
- acetaldehyde + H2O + NAD => acetate + 2 H+ + NADH in the cytoplasm. acetaldehyde dehydrogenase (EC 1.2.1.3), encoded by HFD1 [YMR110C] or ALD2 [YMR170C] or ALD5 [YER073W] or ALD4 [YOR374W]. MetaNetX ID curated (PR #220) | KEGG ID curated (PR #220) | model.S(601,851) curated (PR #222)
- ATP + D-fructose => ADP + D-fructose 6-phosphate + H+ in the cytoplasm. hexokinase (D-fructose:ATP) (EC 2.7.1.1), encoded by NGK1 [YLR446W] or HXK1 [YFR053C] or HXK2 [YGL253W].
- D-glucose 6-phosphate <=> D-fructose 6-phosphate in the cytoplasm. glucose-6-phosphate isomerase (EC 5.3.1.9), encoded by PGI1 [YBR196C]. PMID 8435847. alternative MetaNetX ID MNXR130328 (PR #220)
- ATP + D-fructose 6-phosphate => ADP + D-fructose 1,6-bisphosphate + H+ in the cytoplasm. phosphofructokinase (EC 2.7.1.11), encoded by PFK1 [YGR240C] and PFK2 [YMR205C]. PMID 3007939.
- ATP + D-glucose => ADP + D-glucose 6-phosphate + H+ in the cytoplasm. hexokinase (D-glucose:ATP) (EC 2.7.1.1, 2.7.1.2), encoded by NGK1 [YLR446W] or GLK1 [YCL040W] or HXK1 [YFR053C] or HXK2 [YGL253W] or EMI2 [YDR516C]. PMID 6394965.
- ATP + D-mannose => ADP + D-mannose 6-phosphate + H+ in the cytoplasm. hexokinase (D-mannose:ATP) (EC 2.7.1.1), encoded by NGK1 [YLR446W] or HXK1 [YFR053C] or HXK2 [YGL253W].
- CoA + NAD + pyruvate => acetyl-CoA + CO2 + NADH in the mitochondrion. pyruvate dehydrogenase (EC 1.2.4.1, 1.8.1.4, 2.3.1.12), encoded by PDB1 [YBR221C] and PDA1 [YER178W] and LPD1 [YFL018C] and PDX1 [YGR193C] and LAT1 [YNL071W]. PMID 8433986.
- alpha-D-Glucose 6-phosphate <=> beta-D-Glucose 6-phosphate in the cytoplasm. alpha-D-Glucose 6-phosphate ketol-isomerase (EC 5.1.3.15), encoded by YMR099C. added after new annotation (PR #142)
- ATP + sedoheptulose 7-phosphate => ADP + H+ + sedoheptulose 1,7-bisphosphate in the cytoplasm. phosphofructokinase (s7p) (EC 2.7.1.11), encoded by PFK1 [YGR240C] and PFK2 [YMR205C].
- H2O + sedoheptulose 1,7-bisphosphate => phosphate + sedoheptulose 7-phosphate in the cytoplasm. sedoheptulose bisphosphatase (EC 3.1.3.37), encoded by SHB17 [YKR043C]. PMID 21663798, 22672422. model.S(610,855) curated (PR #222)

Genes: ADH2, ADH4, ADH3, ALD6, ALD4, FBA1, GPM1, ERR2, ENO1, ENO2, ERR3, ERR1, PGI1, TDH3, TDH1, TDH2, NGK1, HXK1, HXK2, GLK1, EMI2, PFK1, PFK2, PGK1, YOR283W, PDC6, PDC1, PDC5, PDB1, PDA1, LPD1, PDX1, LAT1, CDC19, PYK2, TPI1, ADH5, ADH1, HFD1, ALD2, ALD5, SHB17, YMR099C

Subsystem: Glycolysis / gluconeogenesis